A KEGG organism pathway
Organism: Lineus longissimus (bootlace worm) (Eukaryotes > Animals > other Protostomes > Ribbon worms) (part 8 of 10)
Derived from the reference map by orthology, which does not show that the pathway is active here.

[Further reactions]
* Pregnenolone <=> 3beta-Hydroxypregn-5-en-20-one sulfate. Pregnenolone + 3'-Phosphoadenylyl sulfate <=> 3beta-Hydroxypregn-5-en-20-one sulfate + Adenosine 3',5'-bisphosphate (R08978, EC 2.8.2.2). Catalysed by alcohol sulfotransferase: 135485911.
* 11beta-Hydroxyandrost-4-ene-3,17-dione <=> Adrenosterone. 11beta-Hydroxyandrost-4-ene-3,17-dione + NADP+ <=> Adrenosterone + NADPH + H+ (R04758, EC 1.1.1.146). Catalysed by corticosteroid 11-beta-dehydrogenase isozyme 1: 135494089, 135496021, 135496677, 135496730.
* Androstenedione <=> 5alpha-Androstane-3,17-dione. 5alpha-Androstane-3,17-dione + NADP+ <=> Androstenedione + NADPH + H+ (R10242, EC 1.3.1.22). Catalysed by 3-oxo-5-alpha-steroid 4-dehydrogenase 1: 135484043; 3-oxo-5-alpha-steroid 4-dehydrogenase 3 / polyprenol reductase: 135494087.
* Androsterone <=> Androsterone glucuronide. Androsterone + UDP-glucuronate <=> Androsterone glucuronide + UDP (R02478, EC 2.4.1.17). Catalysed by glucuronosyltransferase: 135482783, 135483719, 135486960, 135486961, 135486963, 135488185, 135488591, 135488592, 135488772, 135492010, 135492648, 135492668, 135492756, 135492788, 135496359, 135497917, 135500085, 135500204, 135500365, 135500745, 135503602.
* Dehydroepiandrosterone <=> Dehydroepiandrosterone sulfate. Dehydroepiandrosterone sulfate + H2O <=> Dehydroepiandrosterone + Sulfate (R03404, EC 3.1.6.2). Catalysed by steryl-sulfatase: 135484470.
* Dehydroepiandrosterone <=> Dehydroepiandrosterone sulfate. 3'-Phosphoadenylyl sulfate + Dehydroepiandrosterone <=> Adenosine 3',5'-bisphosphate + Dehydroepiandrosterone sulfate (R03405, EC 2.8.2.2). Catalysed by alcohol sulfotransferase: 135485911.
* Estrone <=> Estrone 3-sulfate. 3'-Phosphoadenylyl sulfate + Estrone <=> Adenosine 3',5'-bisphosphate + Estrone 3-sulfate (R02350, EC 2.8.2.4). Catalysed by estrone sulfotransferase: 135494841.
* Estrone <=> Estradiol-17beta. Estradiol-17beta + NAD+ <=> Estrone + NADH + H+ (R02352, EC 1.1.1.62). Catalysed by 17beta-estradiol 17-dehydrogenase / very-long-chain 3-oxoacyl-CoA reductase: 135492123; 17beta-estradiol 17-dehydrogenase / 3alpha(17beta)-hydroxysteroid dehydrogenase (NAD+): 135492295; 17beta-estradiol 17-dehydrogenase / 3alpha(17beta)-hydroxysteroid dehydrogenase (NAD+) / 3-oxoacyl-[acyl-carrier protein] reductase alpha subunit: 135501851; 17beta-estradiol 17-dehydrogenase / 3beta-hydroxysteroid 3-dehydrogenase: 135500109.
* Estriol <=> 16alpha-Hydroxyestrone. Estriol + NAD+ <=> 16alpha-Hydroxyestrone + NADH + H+ (R04681, EC 1.1.1.62). Catalysed by 17beta-estradiol 17-dehydrogenase / very-long-chain 3-oxoacyl-CoA reductase: 135492123; 17beta-estradiol 17-dehydrogenase / 3alpha(17beta)-hydroxysteroid dehydrogenase (NAD+): 135492295; 17beta-estradiol 17-dehydrogenase / 3alpha(17beta)-hydroxysteroid dehydrogenase (NAD+) / 3-oxoacyl-[acyl-carrier protein] reductase alpha subunit: 135501851; 17beta-estradiol 17-dehydrogenase / 3beta-hydroxysteroid 3-dehydrogenase: 135500109.
* Estriol <=> 16alpha-Hydroxyestrone. Estriol + NADP+ <=> 16alpha-Hydroxyestrone + NADPH + H+ (R04682, EC 1.1.1.62). Catalysed by 17beta-estradiol 17-dehydrogenase / very-long-chain 3-oxoacyl-CoA reductase: 135492123; 17beta-estradiol 17-dehydrogenase / 3alpha(17beta)-hydroxysteroid dehydrogenase (NAD+): 135492295; 17beta-estradiol 17-dehydrogenase / 3alpha(17beta)-hydroxysteroid dehydrogenase (NAD+) / 3-oxoacyl-[acyl-carrier protein] reductase alpha subunit: 135501851; 17beta-estradiol 17-dehydrogenase / 3beta-hydroxysteroid 3-dehydrogenase: 135500109.
* Estrone <=> Estradiol-17beta. Estradiol-17beta + NADP+ <=> Estrone + NADPH + H+ (R02353, EC 1.1.1.62). Catalysed by 17beta-estradiol 17-dehydrogenase / very-long-chain 3-oxoacyl-CoA reductase: 135492123; 17beta-estradiol 17-dehydrogenase / 3alpha(17beta)-hydroxysteroid dehydrogenase (NAD+): 135492295; 17beta-estradiol 17-dehydrogenase / 3alpha(17beta)-hydroxysteroid dehydrogenase (NAD+) / 3-oxoacyl-[acyl-carrier protein] reductase alpha subunit: 135501851; 17beta-estradiol 17-dehydrogenase / 3beta-hydroxysteroid 3-dehydrogenase: 135500109.
* Estrone <=> 16alpha-Hydroxyestrone. Estrone + H+ + Oxygen + NADPH <=> 16alpha-Hydroxyestrone + NADP+ + H2O (R02356, EC 1.14.14.1). Catalysed by cytochrome P450 family 3 subfamily A: 135483085, 135486597.
* Thymine <=> Thymidine. Thymidine + Orthophosphate <=> Thymine + 2-Deoxy-D-ribose 1-phosphate (R01570, EC 2.4.2.4). Catalysed by thymidine phosphorylase: 135485942, 135488394.
* Thymidine <=> dTMP. ATP + Thymidine <=> ADP + dTMP (R01567, EC 2.7.1.21). Catalysed by thymidine kinase: 135495980, 135497019, 135497245, 135497786.
* dTMP <=> dTDP. dTDP + H2O <=> dTMP + Orthophosphate (R02092, EC 3.6.1.5). Catalysed by apyrase: 135490044.
* dTDP <=> dTTP. dTTP + H2O <=> dTDP + Orthophosphate (R02095, EC 3.6.1.5). Catalysed by apyrase: 135490044.
* dTTP <=> dTMP. dTTP + H2O <=> dTMP + Diphosphate (R11323, EC 3.6.1.9). Catalysed by ectonucleotide pyrophosphatase/phosphodiesterase family member 1/3: 135486551.
* Thymidine <=> dTMP. dTMP + H2O <=> Thymidine + Orthophosphate (R01569, EC 3.1.3.5, 3.1.3.89). Catalysed by 5'-nucleotidase: 135485414, 135489909, 135495331, 135503369; 5'-deoxynucleotidase: 135502997; 5'-nucleotidase: 135489481.
* Biotin <=> Biotinyl-5'-AMP. ATP + Biotin <=> Diphosphate + Biotinyl-5'-AMP (R01074, EC 6.3.4.10, 6.3.4.11, 6.3.4.15, 6.3.4.9). Catalysed by biotin---protein ligase: 135488253.
* Biotinyl-5'-AMP <=> Holo-[carboxylase]. Biotinyl-5'-AMP + Apo-[carboxylase] <=> AMP + Holo-[carboxylase] (R05145, EC 6.3.4.10, 6.3.4.11, 6.3.4.15, 6.3.4.9). Catalysed by biotin---protein ligase: 135488253.
* Urea <=> Urea-1-carboxylate. ATP + Urea + HCO3- <=> ADP + Orthophosphate + Urea-1-carboxylate (R00774, EC 6.3.4.6). Catalysed by urea/guanidine carboxylase: 135491275.
* HCO3- <=> CO2. HCO3- + H+ <=> CO2 + H2O (R10092, EC 4.2.1.1). Catalysed by carbonic anhydrase: 135482796, 135489707, 135494170, 135495540, 135496256; carbonic anhydrase: 135494690; carbonic anhydrase 4: 135495310.
* Starch <=> Dextrin. Starch <=> Dextrin + Maltose (R02112, EC 3.2.1.1). Catalysed by alpha-amylase: 135486939.
* Maltodextrin <=> Maltose. Maltodextrin + H2O <=> Maltose (R11262, EC 3.2.1.1). Catalysed by alpha-amylase: 135486939.
* Maltose <=> D-Glucose. Maltose + H2O <=> 2 D-Glucose (R00028, EC 3.2.1.20). Catalysed by alpha-glucosidase: 135501746; lysosomal alpha-glucosidase: 135502407, 135502451, 135502631.
* S-Adenosyl-L-homocysteine <=> S-Adenosyl-L-methionine. S-Adenosyl-L-methionine + Glycine <=> S-Adenosyl-L-homocysteine + Sarcosine (R00367, EC 2.1.1.20). Catalysed by glycine N-methyltransferase: 135484419.
* 6-Pyruvoyltetrahydropterin <=> 6-Lactoyl-5,6,7,8-tetrahydropterin. 6-Lactoyl-5,6,7,8-tetrahydropterin + NADP+ <=> 6-Pyruvoyltetrahydropterin + NADPH + H+ (R04285, EC 1.1.1.184, 1.1.1.21). Catalysed by aldehyde reductase: 135489347, 135489348; carbonyl reductase 1: 135486927.
* 6-Lactoyl-5,6,7,8-tetrahydropterin <=> Tetrahydrobiopterin. Tetrahydrobiopterin + NADP+ <=> 6-Lactoyl-5,6,7,8-tetrahydropterin + NADPH + H+ (R01813, EC 1.1.1.153). Catalysed by sepiapterin reductase: 135500269.
* Tetrahydrobiopterin <=> Dihydrobiopterin. Dihydrobiopterin + NADH + H+ <=> Tetrahydrobiopterin + NAD+ (R01793, EC 1.5.1.34). Catalysed by dihydropteridine reductase: 135489041.
* 7,8-Dihydrobiopterin <=> Sepiapterin. 7,8-Dihydrobiopterin + NADP+ <=> Sepiapterin + NADPH + H+ (R02975, EC 1.1.1.153, 1.1.1.184). Catalysed by sepiapterin reductase: 135500269; carbonyl reductase 1: 135486927.
* Tetrahydrobiopterin <=> Dihydrobiopterin. Dihydrobiopterin + NADPH + H+ <=> Tetrahydrobiopterin + NADP+ (R01794, EC 1.5.1.34). Catalysed by dihydropteridine reductase: 135489041.
* Tetrahydrobiopterin <=> 4a-Hydroxytetrahydrobiopterin. L-Phenylalanine + Tetrahydrobiopterin + Oxygen <=> L-Tyrosine + 4a-Hydroxytetrahydrobiopterin (R07211, EC 1.14.16.1). Catalysed by phenylalanine-4-hydroxylase: 135487879.
* 4a-Hydroxytetrahydrobiopterin <=> Dihydrobiopterin. 4a-Hydroxytetrahydrobiopterin <=> Dihydrobiopterin + H2O (R04734, EC 4.2.1.96). Catalysed by 4a-hydroxytetrahydrobiopterin dehydratase: 135491205.
* Tetrahydrobiopterin <=> 4a-Hydroxytetrahydrobiopterin. L-Tyrosine + Tetrahydrobiopterin + Oxygen <=> 3,4-Dihydroxy-L-phenylalanine + 4a-Hydroxytetrahydrobiopterin (R07212, EC 1.14.16.2). Catalysed by tyrosine 3-monooxygenase: 135487650.
* Tetrahydrobiopterin <=> 4a-Hydroxytetrahydrobiopterin. L-Tryptophan + Tetrahydrobiopterin + Oxygen <=> 5-Hydroxy-L-tryptophan + 4a-Hydroxytetrahydrobiopterin (R07213, EC 1.14.16.4). Catalysed by tryptophan 5-monooxygenase: 135487474.
* Tetrahydrobiopterin <=> 6-(1'-Hydroxy-2'-oxopropyl)-tetrahydropterin. Tetrahydrobiopterin + NADP+ <=> 6-(1'-Hydroxy-2'-oxopropyl)-tetrahydropterin + NADPH + H+ (R11764, EC 1.1.1.21). Catalysed by aldehyde reductase: 135489347, 135489348.
* 6-(1'-Hydroxy-2'-oxopropyl)-tetrahydropterin <=> 6-Pyruvoyltetrahydropterin. 6-(1'-Hydroxy-2'-oxopropyl)-tetrahydropterin + NADP+ <=> 6-Pyruvoyltetrahydropterin + NADPH + H+ (R11763, EC 1.1.1.153). Catalysed by sepiapterin reductase: 135500269.
* Tetrahydrobiopterin <=> 7,8-Dihydrobiopterin. Tetrahydrobiopterin + NADP+ <=> 7,8-Dihydrobiopterin + NADPH + H+ (R11765, EC 1.5.1.3). Catalysed by dihydrofolate reductase: 135498796, 135501853.
* Naringenin <=> Naringenin 7-O-beta-D-glucoside. Naringenin 7-O-beta-D-glucoside + H2O <=> Naringenin + beta-D-Glucose (R13081, EC 3.2.1.21). Catalysed by beta-glucosidase: 135487892; beta-glucosidase: 135502385.
* N-Acetylneuraminate <=> N-Acetyl-D-mannosamine. N-Acetylneuraminate <=> N-Acetyl-D-mannosamine + Pyruvate (R01811, EC 4.1.3.3). Catalysed by N-acetylneuraminate lyase: 135502132, 135502274.
* Tyramine <=> 4-Hydroxyphenylacetaldehyde. Tyramine + H2O + Oxygen <=> 4-Hydroxyphenylacetaldehyde + Ammonia + Hydrogen peroxide (R02382, EC 1.4.3.4). Catalysed by monoamine oxidase: 135486065, 135492650, 135495336.
* Very-long-chain acyl-CoA <=> Very-long-chain trans-2,3-dehydroacyl-CoA. Very-long-chain acyl-CoA + NADP+ <=> Very-long-chain trans-2,3-dehydroacyl-CoA + NADPH + H+ (R10828, EC 1.3.1.93). Catalysed by very-long-chain enoyl-CoA reductase: 135487200.
* (S)-4-Hydroxymandelonitrile <=> Dhurrin. Dhurrin + H2O <=> (S)-4-Hydroxymandelonitrile + beta-D-Glucose (R10035, EC 3.2.1.21). Catalysed by beta-glucosidase: 135487892; beta-glucosidase: 135502385.
* Sphinganine <=> Sphinganine 1-phosphate. ATP + Sphinganine <=> ADP + Sphinganine 1-phosphate (R02976, EC 2.7.1.91). Catalysed by sphingosine kinase: 135486401.
* Sphinganine 1-phosphate <=> Ethanolamine phosphate. Sphinganine 1-phosphate <=> Ethanolamine phosphate + Hexadecanal (R02464, EC 4.1.2.27). Catalysed by sphinganine-1-phosphate aldolase: 135489222.
* Ethanolamine phosphate <=> Acetaldehyde. Ethanolamine phosphate + H2O <=> Acetaldehyde + Ammonia + Orthophosphate (R00748, EC 4.2.3.2). Catalysed by ethanolamine-phosphate phospho-lyase: 135487223, 135492784, 135494287.
* Sphinganine <=> Dihydroceramide. Dihydroceramide + H2O <=> Fatty acid + Sphinganine (R06518, EC 3.5.1.23). Catalysed by dihydroceramidase: 135494839; acid ceramidase: 135493982; neutral ceramidase: 135498445.
* Sphinganine <=> Sphinganine 1-phosphate. Sphinganine 1-phosphate + H2O <=> Sphinganine + Orthophosphate (R06520, EC 3.1.3.4). Catalysed by phospholipid phosphatase: 135486156, 135486334, 135486388, 135487197, 135493443, 135497681; sphingosine-1-phosphate phosphatase 1: 135485559.
* Phytosphingosine <=> Phytoceramide. Phytoceramide + H2O <=> Fatty acid + Phytosphingosine (R06528, EC 3.5.1.23). Catalysed by acid ceramidase: 135493982; neutral ceramidase: 135498445.
* N-Acylsphingosine <=> Ceramide 1-phosphate. ATP + N-Acylsphingosine <=> ADP + Ceramide 1-phosphate (R01495, EC 2.7.1.138). Catalysed by ceramide kinase: 135490679.
* N-Acylsphingosine <=> Sphingosine. Acyl-CoA + Sphingosine <=> CoA + N-Acylsphingosine (R01496, EC 2.3.1.291, 2.3.1.299). Catalysed by sphingoid base N-stearoyltransferase: 135498567; sphingoid base N-palmitoyltransferase: 135500250.
* Sphingosine <=> Psychosine. UDP-alpha-D-galactose + Sphingosine <=> UDP + Psychosine (R01928, EC 2.4.1.47). Catalysed by ceramide galactosyltransferase: 135483170, 135487876, 135488784, 135489995, 135489996, 135489997, 135489998, 135490915, 135492325, 135492449, 135499602, 135500205, 135500322, 135500323.
* Sphingosine <=> Sphingosine 1-phosphate. Sphingosine 1-phosphate + H2O <=> Sphingosine + Orthophosphate (R06521, EC 3.1.3.4). Catalysed by phospholipid phosphatase: 135486156, 135486334, 135486388, 135487197, 135493443, 135497681; sphingosine-1-phosphate phosphatase 1: 135485559.
* Sphingosine <=> Psychosine. Psychosine + H2O <=> D-Galactose + Sphingosine (R13179, EC 3.2.1.46). Catalysed by galactosylceramidase: 135489886.
* N-Acylsphingosine <=> Glucosylceramide. Glucosylceramide + H2O <=> D-Glucose + N-Acylsphingosine (R01498, EC 3.2.1.45). Catalysed by non-lysosomal glucosylceramidase: 135482496.
* N-Acylsphingosine <=> Sphingomyelin. Sphingomyelin + H2O <=> N-Acylsphingosine + Choline phosphate (R02541, EC 3.1.4.12). Catalysed by sphingomyelin phosphodiesterase: 135502766; sphingomyelin phosphodiesterase 2: 135487438; sphingomyelin phosphodiesterase 3: 135495716; sphingomyelin phosphodiesterase 4: 135483398.
* N-Acylsphingosine <=> Galactosylceramide. Galactosylceramide + H2O <=> D-Galactose + N-Acylsphingosine (R03617, EC 3.2.1.46). Catalysed by galactosylceramidase: 135489886.
* Galactosylceramide <=> Sulfatide. Sulfatide + H2O <=> Galactosylceramide + Sulfate (R04856, EC 3.1.6.8). Catalysed by arylsulfatase A: 135484441.
* N-Acylsphingosine <=> Ceramide 1-phosphate. Ceramide 1-phosphate + H2O <=> N-Acylsphingosine + Orthophosphate (R06522, EC 3.1.3.4). Catalysed by phospholipid phosphatase: 135486156, 135486334, 135486388, 135487197, 135493443, 135497681; sphingosine-1-phosphate phosphatase 1: 135485559.
* S-(Hydroxymethyl)glutathione <=> S-Formylglutathione. S-(Hydroxymethyl)glutathione + NAD+ <=> S-Formylglutathione + NADH + H+ (R06983, EC 1.1.1.284). Catalysed by S-(hydroxymethyl)glutathione dehydrogenase / alcohol dehydrogenase: 135489544, 135489665, 135492584, 135492592, 135495450.
* S-Formylglutathione <=> Formate. S-Formylglutathione + H2O <=> Formate + Glutathione (R00527, EC 3.1.2.12). Catalysed by S-formylglutathione hydrolase: 135494736.
* (GlcNAc)2 (Man)5 (Asn)1 <=> (GlcNAc)3 (Man)5 (Asn)1. UDP-N-acetyl-D-glucosamine + G00012 <=> UDP + G00013 (R05983, EC 2.4.1.101). Catalysed by alpha-1,3-mannosyl-glycoprotein beta-1,2-N-acetylglucosaminyltransferase: 135499033.
* (GalNAc)2 (GlcA)1 (S)2 <=> DWA-2. G12336 + H2O <=> DWA-2 + N-Acetylgalactosamine 4-sulfate (R07825, EC 3.2.1.35). Catalysed by hyaluronoglucosaminidase: 135496708.
* Molybdoenzyme molybdenum cofactor <=> Thio-molybdenum cofactor. Molybdoenzyme molybdenum cofactor + L-Cysteine + Reduced acceptor + H+ <=> Thio-molybdenum cofactor + L-Alanine + H2O + Acceptor (R11583, EC 2.8.1.9). Catalysed by molybdenum cofactor sulfurtransferase: 135498184.
* Dopamine <=> 3,4-Dihydroxyphenylacetaldehyde. Dopamine + H2O + Oxygen <=> 3,4-Dihydroxyphenylacetaldehyde + Ammonia + Hydrogen peroxide (R04300, EC 1.4.3.4). Catalysed by monoamine oxidase: 135486065, 135492650, 135495336.
* 3-Methoxytyramine <=> 3-Methoxy-4-hydroxyphenylacetaldehyde. 3-Methoxytyramine + H2O + Oxygen <=> 3-Methoxy-4-hydroxyphenylacetaldehyde + Hydrogen peroxide + Ammonia (R04890, EC 1.4.3.4). Catalysed by monoamine oxidase: 135486065, 135492650, 135495336.
* 3-Methoxy-4-hydroxyphenylacetaldehyde <=> Homovanillate. 3-Methoxy-4-hydroxyphenylacetaldehyde + NAD+ + H2O <=> Homovanillate + NADH + H+ (R04888, EC 1.2.1.5). Catalysed by aldehyde dehydrogenase (NAD(P)+): 135492275.
* 3-Methoxy-4-hydroxyphenylacetaldehyde <=> Homovanillate. 3-Methoxy-4-hydroxyphenylacetaldehyde + NADP+ + H2O <=> Homovanillate + NADPH + H+ (R04889, EC 1.2.1.5). Catalysed by aldehyde dehydrogenase (NAD(P)+): 135492275.
* gamma-L-Glutamyl-L-cysteine <=> 5-Oxoproline + L-Cysteine (R02743, EC 4.3.2.9). Catalysed by gamma-glutamylcyclotransferase: 135495383.
* 5-Oxoproline <=> L-Glutamate. ATP + 5-Oxoproline + 2 H2O <=> ADP + Orthophosphate + L-Glutamate (R00251, EC 3.5.2.9). Catalysed by 5-oxoprolinase (ATP-hydrolysing): 135495956.
* Propanoate <=> Propanoyl-CoA. ATP + Propanoate + CoA <=> AMP + Diphosphate + Propanoyl-CoA (R00925, EC 6.2.1.17). Catalysed by propionyl-CoA synthetase: 135492319.
* D-Tagatose 6-phosphate <=> D-Tagatose 1,6-bisphosphate. D-Tagatose 6-phosphate + ATP <=> D-Tagatose 1,6-bisphosphate + ADP (R03236, EC 2.7.1.11). Catalysed by 6-phosphofructokinase 1: 135502863.
* D-Tagatose 6-phosphate <=> D-Tagatose 1,6-bisphosphate. CTP + D-Tagatose 6-phosphate <=> CDP + D-Tagatose 1,6-bisphosphate (R03237, EC 2.7.1.11). Catalysed by 6-phosphofructokinase 1: 135502863.
* D-Tagatose 6-phosphate <=> D-Tagatose 1,6-bisphosphate. UTP + D-Tagatose 6-phosphate <=> UDP + D-Tagatose 1,6-bisphosphate (R03238, EC 2.7.1.11). Catalysed by 6-phosphofructokinase 1: 135502863.
* D-Tagatose 6-phosphate <=> D-Tagatose 1,6-bisphosphate. ITP + D-Tagatose 6-phosphate <=> IDP + D-Tagatose 1,6-bisphosphate (R03239, EC 2.7.1.11). Catalysed by 6-phosphofructokinase 1: 135502863.
* D-myo-Inositol 1,4,5-trisphosphate <=> 1D-myo-Inositol 1,4-bisphosphate. D-myo-Inositol 1,4,5-trisphosphate + H2O <=> 1D-myo-Inositol 1,4-bisphosphate + Orthophosphate (R03394, EC 3.1.3.56). Catalysed by inositol polyphosphate 5-phosphatase INPP5A: 135488977; inositol polyphosphate 5-phosphatase INPP5J/K: 135483239, 135500904.
* 1D-myo-Inositol 1,4-bisphosphate <=> myo-Inositol 4-phosphate. 1D-myo-Inositol 1,4-bisphosphate + H2O <=> myo-Inositol 4-phosphate + Orthophosphate (R03393, EC 3.1.3.57). Catalysed by inositol polyphosphate 1-phosphatase: 135500879.
* myo-Inositol 4-phosphate <=> myo-Inositol. myo-Inositol 4-phosphate + H2O <=> myo-Inositol + Orthophosphate (R01186, EC 3.1.3.25). Catalysed by myo-inositol-1(or 4)-monophosphatase: 135496188, 135496966.
* D-myo-Inositol 1,4,5-trisphosphate <=> 1D-myo-Inositol 1,3,4,5-tetrakisphosphate. 1D-myo-Inositol 1,3,4,5-tetrakisphosphate + H2O <=> D-myo-Inositol 1,4,5-trisphosphate + Orthophosphate (R03434, EC 3.1.3.62). Catalysed by multiple inositol-polyphosphate phosphatase / 2,3-bisphosphoglycerate 3-phosphatase: 135495715, 135495896, 135503590.
* 1D-myo-Inositol 1,3,4,5-tetrakisphosphate <=> 1D-myo-Inositol 1,3,4-trisphosphate. ATP + 1D-myo-Inositol 1,3,4-trisphosphate <=> ADP + 1D-myo-Inositol 1,3,4,5-tetrakisphosphate (R03428, EC 2.7.1.159). Catalysed by inositol-1,3,4-trisphosphate 5/6-kinase / inositol-tetrakisphosphate 1-kinase: 135484096, 135484099.
* D-myo-Inositol 1,4,5-trisphosphate <=> 1D-myo-Inositol 1,4,5,6-tetrakisphosphate. ATP + D-myo-Inositol 1,4,5-trisphosphate <=> ADP + 1D-myo-Inositol 1,4,5,6-tetrakisphosphate (R05800, EC 2.7.1.151). Catalysed by inositol-polyphosphate multikinase: 135498107.
* 1D-myo-Inositol 1,4,5,6-tetrakisphosphate <=> 1D-myo-Inositol 1,3,4,5,6-pentakisphosphate. ATP + 1D-myo-Inositol 1,4,5,6-tetrakisphosphate <=> ADP + 1D-myo-Inositol 1,3,4,5,6-pentakisphosphate (R05801, EC 2.7.1.151). Catalysed by inositol-polyphosphate multikinase: 135498107.
* Putrescine <=> 4-Aminobutyraldehyde. Putrescine + Oxygen + H2O <=> 4-Aminobutyraldehyde + Ammonia + Hydrogen peroxide (R01151, EC 1.4.3.22). Catalysed by diamine oxidase: 135501014.
* 4-Aminobutyraldehyde <=> 4-Aminobutanoate. 4-Aminobutyraldehyde + NADP+ + H2O <=> 4-Aminobutanoate + NADPH + H+ (R01986, EC 1.2.1.3). Catalysed by aldehyde dehydrogenase (NAD+): 135482569, 135482854, 135487651, 135495338; aldehyde dehydrogenase family 9 member A1: 135500272; aldehyde dehydrogenase family 7 member A1: 135482481.
* 4-Aminobutyraldehyde <=> 4-Aminobutanoate. 4-Aminobutyraldehyde + NAD+ + H2O <=> 4-Aminobutanoate + NADH + H+ (R02549, EC 1.2.1.3). Catalysed by aldehyde dehydrogenase (NAD+): 135482569, 135482854, 135487651, 135495338; aldehyde dehydrogenase family 9 member A1: 135500272; aldehyde dehydrogenase family 7 member A1: 135482481.
* Putrescine <=> N-Acetylputrescine. Acetyl-CoA + Putrescine <=> CoA + N-Acetylputrescine (R01154, EC 2.3.1.57). Catalysed by diamine N-acetyltransferase: 135494926.
* Spermidine <=> Spermine. S-Adenosylmethioninamine + Spermidine <=> 5'-Methylthioadenosine + Spermine (R02869, EC 2.5.1.22). Catalysed by spermine synthase: 135484462, 135491398, 135500300.
* 5-Hydroxy-L-tryptophan <=> 5-Hydroxy-N-formylkynurenine. 5-Hydroxy-L-tryptophan + Oxygen <=> 5-Hydroxy-N-formylkynurenine (R02702, EC 1.13.11.52). Catalysed by indoleamine 2,3-dioxygenase: 135487910.
* 5-Hydroxy-N-formylkynurenine <=> 5-Hydroxykynurenine. 5-Hydroxy-N-formylkynurenine + H2O <=> 5-Hydroxykynurenine + Formate (R04911, EC 3.5.1.9). Catalysed by arylformamidase: 135501347.
* L-Noradrenaline <=> 3,4-Dihydroxymandelaldehyde. L-Noradrenaline + H2O + Oxygen <=> 3,4-Dihydroxymandelaldehyde + Ammonia + Hydrogen peroxide (R02532, EC 1.4.3.4). Catalysed by monoamine oxidase: 135486065, 135492650, 135495336.
* 3,4-Dihydroxymandelaldehyde <=> L-Adrenaline. L-Adrenaline + H2O + Oxygen <=> 3,4-Dihydroxymandelaldehyde + Methylamine + Hydrogen peroxide (R02919, EC 1.4.3.4). Catalysed by monoamine oxidase: 135486065, 135492650, 135495336.
* L-Metanephrine <=> 3-Methoxy-4-hydroxyphenylglycolaldehyde. L-Metanephrine + H2O + Oxygen <=> 3-Methoxy-4-hydroxyphenylglycolaldehyde + Hydrogen peroxide + Methylamine (R04894, EC 1.4.3.4). Catalysed by monoamine oxidase: 135486065, 135492650, 135495336.
* 3-Methoxy-4-hydroxyphenylglycolaldehyde <=> 3-Methoxy-4-hydroxymandelate. 3-Methoxy-4-hydroxyphenylglycolaldehyde + NAD+ + H2O <=> 3-Methoxy-4-hydroxymandelate + NADH + H+ (R04891, EC 1.2.1.5). Catalysed by aldehyde dehydrogenase (NAD(P)+): 135492275.
* 3-Methoxy-4-hydroxyphenylglycolaldehyde <=> 3-Methoxy-4-hydroxymandelate. 3-Methoxy-4-hydroxyphenylglycolaldehyde + NADP+ + H2O <=> 3-Methoxy-4-hydroxymandelate + NADPH + H+ (R04892, EC 1.2.1.5). Catalysed by aldehyde dehydrogenase (NAD(P)+): 135492275.
* 3,4-Dihydroxymandelaldehyde <=> 3,4-Dihydroxyphenylethyleneglycol. 3,4-Dihydroxyphenylethyleneglycol + NAD+ <=> 3,4-Dihydroxymandelaldehyde + NADH + H+ (R04880, EC 1.1.1.1). Catalysed by S-(hydroxymethyl)glutathione dehydrogenase / alcohol dehydrogenase: 135489544, 135489665, 135492584, 135492592, 135495450.
* 3,4-Dihydroxymandelaldehyde <=> 3,4-Dihydroxymandelate. 3,4-Dihydroxymandelaldehyde + NAD+ + H2O <=> 3,4-Dihydroxymandelate + NADH + H+ (R04882, EC 1.2.1.5). Catalysed by aldehyde dehydrogenase (NAD(P)+): 135492275.
* 3,4-Dihydroxymandelaldehyde <=> 3,4-Dihydroxymandelate. 3,4-Dihydroxymandelaldehyde + NADP+ + H2O <=> 3,4-Dihydroxymandelate + NADPH + H+ (R04883, EC 1.2.1.5). Catalysed by aldehyde dehydrogenase (NAD(P)+): 135492275.
* L-Normetanephrine <=> 3-Methoxy-4-hydroxyphenylglycolaldehyde. L-Normetanephrine + H2O + Oxygen <=> 3-Methoxy-4-hydroxyphenylglycolaldehyde + Ammonia + Hydrogen peroxide (R04893, EC 1.4.3.4). Catalysed by monoamine oxidase: 135486065, 135492650, 135495336.
* Creatine <=> Sarcosine. Creatine + H2O <=> Sarcosine + Urea (R01566, EC 3.5.3.3). Catalysed by creatinase: 135495941.
* L-Glutamate 5-semialdehyde <=> L-Glutamate. L-Glutamate 5-semialdehyde + NAD+ + H2O <=> L-Glutamate + NADH + H+ (R00245, EC 1.2.1.88). Catalysed by 1-pyrroline-5-carboxylate dehydrogenase: 135496902.
* 3'-Phosphoadenylyl sulfate <=> Adenylyl sulfate. 3'-Phosphoadenylyl sulfate + H2O <=> Adenylyl sulfate + Orthophosphate (R00508, EC 3.1.3.7). Catalysed by 3'(2'), 5'-bisphosphate nucleotidase: 135484484; Golgi-resident PAP phosphatase: 135486192.
* D-Galactose <=> Galactitol. D-Galactose + NADH + H+ <=> Galactitol + NAD+ (R01093, EC 1.1.1.21). Catalysed by aldehyde reductase: 135489347, 135489348.
* D-Galactose <=> Galactitol. D-Galactose + NADPH + H+ <=> Galactitol + NADP+ (R01095, EC 1.1.1.21). Catalysed by aldehyde reductase: 135489347, 135489348.
* UDP-alpha-D-galactose <=> Lactose. UDP-alpha-D-galactose + D-Glucose <=> UDP + Lactose (R00503, EC 2.4.1.22). Catalysed by beta-1,4-galactosyltransferase 1: 135492607, 135499317, 135499712.
* Lactose <=> alpha-D-Glucose + D-Galactose. Lactose + H2O <=> alpha-D-Glucose + D-Galactose (R01678, EC 3.2.1.23). Catalysed by beta-galactosidase: 135500818.
* 1-Alkyl-2-acylglycerol <=> 1-Alkyl-2-acylglycerophosphoethanolamine. CDP-ethanolamine + 1-Alkyl-2-acylglycerol <=> CMP + 1-Alkyl-2-acylglycerophosphoethanolamine (R06364, EC 2.7.8.1). Catalysed by ethanolaminephosphotransferase: 135486729; choline/ethanolamine phosphotransferase: 135492102.
* sn-Glycerol 3-phosphate <=> Glycerone phosphate. sn-Glycerol 3-phosphate + NAD+ <=> Glycerone phosphate + NADH + H+ (R00842, EC 1.1.1.8). Catalysed by glycerol-3-phosphate dehydrogenase (NAD+): 135497615.
* sn-Glycerol 3-phosphate <=> Glycerol. ATP + Glycerol <=> ADP + sn-Glycerol 3-phosphate (R00847, EC 2.7.1.30). Catalysed by glycerol kinase: 135496705.
* sn-Glycerol 3-phosphate <=> Glycerone phosphate. sn-Glycerol 3-phosphate + FAD <=> Glycerone phosphate + FADH2 (R00848, EC 1.1.5.3). Catalysed by glycerol-3-phosphate dehydrogenase: 135499472.
* Acylglycerone phosphate <=> O-Alkylglycerone phosphate. Acylglycerone phosphate + Long-chain alcohol <=> O-Alkylglycerone phosphate + Long-chain acid anion (R04311, EC 2.5.1.26). Catalysed by alkyldihydroxyacetonephosphate synthase: 135497627.
* 1-Alkyl-2-acetyl-sn-glycerol <=> 2-Acetyl-1-alkyl-sn-glycero-3-phosphocholine. CDP-choline + 1-Alkyl-2-acetyl-sn-glycerol <=> CMP + 2-Acetyl-1-alkyl-sn-glycero-3-phosphocholine (R04321, EC 2.7.8.2). Catalysed by choline/ethanolamine phosphotransferase: 135492102.
* 2-Acetyl-1-alkyl-sn-glycero-3-phosphocholine <=> 1-Organyl-2-lyso-sn-glycero-3-phosphocholine. Acetyl-CoA + 1-Organyl-2-lyso-sn-glycero-3-phosphocholine <=> CoA + 2-Acetyl-1-alkyl-sn-glycero-3-phosphocholine (R03437, EC 2.3.1.67). Catalysed by lysophosphatidylcholine acyltransferase / lyso-PAF acetyltransferase: 135495372.
* 1-Organyl-2-lyso-sn-glycero-3-phosphocholine <=> 1-Radyl-2-acyl-sn-glycero-3-phosphocholine. Acyl-CoA + 1-Organyl-2-lyso-sn-glycero-3-phosphocholine <=> CoA + 1-Radyl-2-acyl-sn-glycero-3-phosphocholine (R03438, EC 2.3.1.23). Catalysed by lysophosphatidylcholine acyltransferase / lyso-PAF acetyltransferase: 135495372.
* 1-Organyl-2-lyso-sn-glycero-3-phosphocholine <=> 1-Radyl-2-acyl-sn-glycero-3-phosphocholine. 1-Radyl-2-acyl-sn-glycero-3-phosphocholine + H2O <=> 1-Organyl-2-lyso-sn-glycero-3-phosphocholine + Carboxylate (R07387, EC 3.1.1.4). Catalysed by secretory phospholipase A2: 135483001, 135483791, 135486852, 135487644, 135493261, 135495330, 135498711, 135502875; phospholipase B1, membrane-associated: 135485621; cytosolic phospholipase A2: 135489045, 135503165; calcium-independent phospholipase A2: 135495873.
* 2-Acetyl-1-alkyl-sn-glycero-3-phosphocholine <=> 1-Organyl-2-lyso-sn-glycero-3-phosphocholine. 2-Acetyl-1-alkyl-sn-glycero-3-phosphocholine + H2O <=> 1-Organyl-2-lyso-sn-glycero-3-phosphocholine + Acetate (R04452, EC 3.1.1.47). Catalysed by platelet-activating factor acetylhydrolase IB subunit alpha: 135482634; platelet-activating factor acetylhydrolase IB subunit beta/gamma: 135502165.
* 1,2-Diacyl-sn-glycerol <=> Phosphatidate. ATP + 1,2-Diacyl-sn-glycerol <=> ADP + Phosphatidate (R02240, EC 2.7.1.107). Catalysed by diacylglycerol kinase (ATP): 135487605, 135488695, 135494968, 135498162, 135503497.
* N-Acetyl-D-glucosamine 6-phosphate <=> D-Glucosamine 6-phosphate. N-Acetyl-D-glucosamine 6-phosphate + H2O <=> D-Glucosamine 6-phosphate + Acetate (R02059, EC 3.5.1.25). Catalysed by N-acetylglucosamine-6-phosphate deacetylase: 135493254.
* cis-4-Hydroxy-D-proline <=> 1-Pyrroline-4-hydroxy-2-carboxylate. cis-4-Hydroxy-D-proline + Oxygen <=> 1-Pyrroline-4-hydroxy-2-carboxylate + Hydrogen peroxide (R04221, EC 1.4.3.3). Catalysed by D-amino-acid oxidase: 135485849.
* 3-(Methylthio)propanoate <=> 1,2-Dihydroxy-5-(methylthio)pent-1-en-3-one. 1,2-Dihydroxy-5-(methylthio)pent-1-en-3-one + Oxygen <=> 3-(Methylthio)propanoate + Formate + CO (R07363, EC 1.13.11.53). Catalysed by 1,2-dihydroxy-3-keto-5-methylthiopentene dioxygenase: 135503476.
* Phytic acid <=> 1-Diphosinositol pentakisphosphate. ATP + Phytic acid <=> ADP + 1-Diphosinositol pentakisphosphate (R05799, EC 2.7.4.24). Catalysed by inositol-hexakisphosphate/diphosphoinositol-pentakisphosphate 1-kinase: 135498773.
* 1-Diphosinositol pentakisphosphate <=> 1D-myo-Inositol 1,5-bis(diphosphate) 2,3,4,6-tetrakisphosphate. ATP + 1-Diphosinositol pentakisphosphate <=> ADP + 1D-myo-Inositol 1,5-bis(diphosphate) 2,3,4,6-tetrakisphosphate (R10548, EC 2.7.4.21). Catalysed by inositol-hexakisphosphate 5-kinase: 135486351, 135486972, 135487152.
* Phytic acid <=> 5-PP-InsP5. ATP + Phytic acid <=> ADP + 5-PP-InsP5 (R09087, EC 2.7.4.21). Catalysed by inositol-hexakisphosphate 5-kinase: 135486351, 135486972, 135487152.
* 5-PP-InsP5 <=> 1D-myo-Inositol 1,5-bis(diphosphate) 2,3,4,6-tetrakisphosphate. ATP + 5-PP-InsP5 <=> ADP + 1D-myo-Inositol 1,5-bis(diphosphate) 2,3,4,6-tetrakisphosphate (R08964, EC 2.7.4.24). Catalysed by inositol-hexakisphosphate/diphosphoinositol-pentakisphosphate 1-kinase: 135498773.
* Calcidiol <=> Secalciferol. Calcidiol + 2 Reduced adrenal ferredoxin + 2 H+ + Oxygen <=> Secalciferol + 2 Oxidized adrenal ferredoxin + H2O (R09516, EC 1.14.15.16). Catalysed by vitamin D3 24-hydroxylase: 135495240.
* Calcitriol <=> Calcitetrol. Calcitriol + 2 Reduced adrenal ferredoxin + 2 H+ + Oxygen <=> Calcitetrol + 2 Oxidized adrenal ferredoxin + H2O (R09515, EC 1.14.15.16). Catalysed by vitamin D3 24-hydroxylase: 135495240.
* 1-Acylglycerol <=> 1-Acyl-sn-glycerol 3-phosphate. ATP + 1-Acylglycerol <=> ADP + 1-Acyl-sn-glycerol 3-phosphate (R02757, EC 2.7.1.94). Catalysed by acylglycerol kinase: 135493195.
* 1-Acylglycerol <=> 1,2-Diacyl-sn-glycerol. Acyl-CoA + 1-Acylglycerol <=> CoA + 1,2-Diacyl-sn-glycerol (R03755, EC 2.3.1.22). Catalysed by 2-acylglycerol O-acyltransferase 1: 135495111.
* 1-Acylglycerol <=> 1,2-Diacyl-sn-glycerol. 2,3-Dehydroacyl-CoA + 1-Acylglycerol <=> CoA + 1,2-Diacyl-sn-glycerol (R03756, EC 2.3.1.22). Catalysed by 2-acylglycerol O-acyltransferase 1: 135495111.
* Globotriaosylceramide <=> Globoside. H2O + Globoside <=> N-Acetyl-D-galactosamine + Globotriaosylceramide (R05963, EC 3.2.1.52). Catalysed by hexosaminidase: 135492517, 135495384, 135501550.
* Globoside <=> Galactosylgloboside. UDP-D-galactose + Globoside <=> UDP + Galactosylgloboside (R05964, EC 2.4.1.-). Catalysed by beta-1,3-galactosyltransferase 5: 135484239, 135484743, 135487183, 135487306, 135488816, 135497805, 135499751.
* GM2 <=> GM1. UDP-D-galactose + GM2 <=> UDP + GM1 (R05941, EC 2.4.1.62). Catalysed by ganglioside galactosyltransferase: 135498597, 135503124.
* GM2 <=> GM1. GM1 + H2O <=> GM2 + D-Galactose (R06010, EC 3.2.1.23). Catalysed by beta-galactosidase: 135500818.
* GM3 <=> GM2. GM2 + H2O <=> GM3 + N-Acetyl-D-galactosamine (R06004, EC 3.2.1.52). Catalysed by hexosaminidase: 135492517, 135495384, 135501550.
* GD2 <=> GD1b. UDP-D-galactose + GD2 <=> UDP + GD1b (R05948, EC 2.4.1.62). Catalysed by ganglioside galactosyltransferase: 135498597, 135503124.
* GT2 <=> GT1c. UDP-D-galactose + GT2 <=> UDP + GT1c (R05953, EC 2.4.1.62). Catalysed by ganglioside galactosyltransferase: 135498597, 135503124.
* Phosphatidylethanolamine <=> Phosphatidate. Phosphatidylethanolamine + H2O <=> Ethanolamine + Phosphatidate (R02051, EC 3.1.4.4). Catalysed by phospholipase D1/2: 135482525, 135487483; phospholipase D3/4: 135485638.
* Phosphatidylethanolamine <=> Phosphatidylserine. Phosphatidylethanolamine + L-Serine <=> Phosphatidylserine + Ethanolamine (R07376, EC 2.7.8.29). Catalysed by phosphatidylserine synthase 2: 135492276.
* CDP-diacylglycerol <=> Phosphatidylglycerophosphate. CDP-diacylglycerol + sn-Glycerol 3-phosphate <=> CMP + Phosphatidylglycerophosphate (R01801, EC 2.7.8.5). Catalysed by CDP-diacylglycerol---glycerol-3-phosphate 3-phosphatidyltransferase: 135497914.
* CDP-diacylglycerol + Phosphatidylglycerol <=> Cardiolipin. Phosphatidylglycerol + CDP-diacylglycerol <=> Cardiolipin + CMP (R02030, EC 2.7.8.41). Catalysed by cardiolipin synthase (CMP-forming): 135485191.
* D-Glucose 6-phosphate <=> D-Glucose. ATP + D-Glucose <=> ADP + D-Glucose 6-phosphate (R00299, EC 2.7.1.1). Catalysed by hexokinase: 135494974.
* D-Glucose 6-phosphate <=> D-Glucose. D-Glucose 6-phosphate + H2O <=> D-Glucose + Orthophosphate (R00303, EC 3.1.3.9). Catalysed by glucose-6-phosphatase: 135497636.

Name of this pathway: Metabolic pathways - Lineus longissimus (bootlace worm)
KEGG pathway llon01100
